Amino sugar and nucleotide sugar metabolism in Arthrobacter sp. 'calajunan'
Subsystem of KBase model GCF_001281115.1, a genome-scale metabolic model of Arthrobacter sp. 'calajunan'. It holds 13 reactions and 15 genes.
The model file names no subsystems; reactions are grouped by the subsystem or pathway that their identifiers have in BiGG, VMH, KEGG or MetaCyc, so a group may be only a fragment of its pathway.

1. N-Acetyl-D-glucosamine-6-phosphate amidohydrolase, EC 3.5.1.25
   H2O + N-Acetyl-D-glucosamine 6-phosphate <-> Acetate + D-Glucosamine phosphate  (cytosol)
   Genes: AFL94_RS06010

2. D-glucosamine-6-phosphate aminohydrolase (ketol isomerizing), EC 3.5.99.6
   H2O + D-Glucosamine phosphate -> NH3 + D-fructose-6-phosphate  (cytosol)
   Genes: AFL94_RS04030 or AFL94_RS04215

3. D-Glucosamine 1-phosphate 1,6-phosphomutase, EC 5.4.2.10
   D-Glucosamine1-phosphate <-> D-Glucosamine phosphate  (cytosol)
   Genes: AFL94_RS11895

4. phosphoenolpyruvate:N-acetyl-D-mannosamine C-(1-carboxyvinyl)transferase (phosphate-hydrolysing, 2-carboxy-2-oxoethyl-forming), EC 2.5.1.56, 4.1.3.19
   H2O + Phosphoenolpyruvate + N-Acetyl-D-mannosamine -> Phosphate + Neu5Ac  (cytosol)
   Genes: AFL94_RS17625

5. CTP:N-acetylneuraminate cytidylyltransferase, EC 2.7.7.43
   CTP + Neu5Ac -> PPi + H+ + CMP-N-acetylneuraminate  (cytosol)
   Genes: AFL94_RS17620

6. ATP:N-acyl-D-mannosamine 6-phosphotransferase, EC 2.7.1.60
   ATP + N-Acetyl-D-mannosamine <-> ADP + H+ + N-Acetylmannosamine 6-phosphate  (cytosol)
   Genes: AFL94_RS16220

7. N-Acetyl-D-glucosamine 6-phosphate 2-epimerase, EC 5.1.3.9
   N-Acetyl-D-glucosamine 6-phosphate <-> N-Acetylmannosamine 6-phosphate  (cytosol)
   Genes: AFL94_RS16215

8. UDP-N-acetylmuramate:NADP+ oxidoreductase, EC 1.1.1.158, 1.3.1.98
   NADP + UDP-MurNAc <-> NADPH + H+ + UDP-N-acetylglucosamine enolpyruvate  (cytosol)
   Genes: AFL94_RS12260

9. Phosphoenolpyruvate:UDP-N-acetyl-D-glucosamine 1-carboxyvinyl-transferase, EC 2.5.1.7
   UDP-N-acetylglucosamine + Phosphoenolpyruvate <-> Phosphate + UDP-N-acetylglucosamine enolpyruvate  (cytosol)
   Genes: AFL94_RS07265

10. chitobiose N-acetylglucosaminohydrolase, EC 3.2.1.52
   H2O + Chitobiose -> 2 N-Acetyl-D-glucosamine  (cytosol)
   Genes: AFL94_RS04035 and AFL94_RS01790

11. Acetyl-CoA:D-glucosamine-1-phosphate N-acetyltransferase, EC 2.3.1.157
   Acetyl-CoA + D-Glucosamine1-phosphate -> CoA + H+ + N-Acetyl-D-glucosamine1-phosphate  (cytosol)
   Genes: AFL94_RS03790

12. UTP:N-acetyl-alpha-D-glucosamine-1-phosphate uridylyltransferase, EC 2.7.7.23
   UTP + N-Acetyl-D-glucosamine1-phosphate <-> PPi + UDP-N-acetylglucosamine  (cytosol)
   Genes: AFL94_RS03790

13. UDP-N-acetyl-D-glucosamine 4-epimerase, EC 5.1.3.2, 5.1.3.7
   UDP-N-acetylglucosamine <-> UDP-N-acetyl-D-galactosamine  (cytosol)
   Genes: AFL94_RS06975 and AFL94_RS07200